Vitamin B2 metabolism in Escherichia coli 09BKT078844
Subsystem of AGORA2 Escherichia coli 09BKT078844, a genome-scale metabolic model of Escherichia coli 09BKT078844, version 2.01. It holds 15 reactions and 20 genes.

- D-ribulose 5-phosphate(2-) → 3,4-dihydroxy-2-butanone 4-phosphate + Formate + proton in the cytosol. 3,4-Dihydroxy-2-butanone-4-phosphate synthase (EC 4.1.99.12), encoded by 1081887.3.3827_6.peg. MetaNetX MNXR26412.
- 4-(1-D-Ribitylamino)-5-aminouracil + 3,4-dihydroxy-2-butanone 4-phosphate → 6,7-Dimethyl-8-(1-D-ribityl)lumazine + 2 Water + hydrogenphosphate in the cytosol. riboflavin synthase (EC 2.5.1.9), encoded by 1081887.3.632_8.peg. MetaNetX MNXR82301.
- 2 6,7-Dimethyl-8-(1-D-ribityl)lumazine → 4-(1-D-Ribitylamino)-5-aminouracil + Riboflavin in the cytosol. riboflavin synthase (EC 2.5.1.9), encoded by 1081887.3.2236_10.peg. MetaNetX MNXR84099.
- ATP + Riboflavin → ADP + FMN + proton in the cytosol. Riboflavin Kinase (EC 2.7.1.26), encoded by 1081887.3.185_19_17.peg. KEGG R00549; MetaNetX MNXR103429.
- FMN + Water → hydrogenphosphate + Riboflavin in the cytosol. Acid Phosphatase (FMN) (EC 3.1.3.2), encoded by WP_000114286.1 or WP_000985542.1. MetaNetX MNXR68280.
- ATP + FMN + proton → Flavin adenine dinucleotide oxidized + Diphosphate in the cytosol. FMN Adenylyltransferase (EC 2.7.7.2), encoded by 1081887.3.185_19_17.peg. Rhea 17240; KEGG R00161; MetaNetX MNXR95501.
- FMN + proton + Nicotinamide adenine dinucleotide - reduced → Reduced FMN + Nicotinamide adenine dinucleotide in the cytosol. FMN reductase (EC 1.5.1.29), encoded by WP_001028095.1 or BC27_RS19185. MetaNetX MNXR69003.
- 2,5-Diamino-6-(ribosylamino)-4-(3H)-pyrimidinone 5-phosphate + Water + proton → 5-Amino-6-(5-phosphoribosylamino)uracil + Ammonium in the cytosol. diaminohydroxyphosphoribosylaminopryrimidine deaminase (25drapp) (EC 3.5.4.26), encoded by 1081887.3.631_2_5.peg.
- 5-Amino-6-(5-phosphoribosylamino)uracil + proton + Nicotinamide adenine dinucleotide phosphate - reduced → 5-Amino-6-(5-phosphoribitylamino)uracil + Nicotinamide adenine dinucleotide phosphate in the cytosol. 5-amino-6-(5-phosphoribosylamino)uracil reductase (EC 1.1.1.193), encoded by 1081887.3.631_2_5.peg. MetaNetX MNXR745.
- 5-Amino-6-(5-phosphoribitylamino)uracil + Water → 4-(1-D-Ribitylamino)-5-aminouracil + hydrogenphosphate in the cytosol. pyrimidine phosphatase (EC 3.1.3.-), encoded by WP_001302045.1. MetaNetX MNXR4352.
- 4 Fe2+ + 4 proton + O2 → 4 Fe3+ + 2 Water in the cytosol. Ferroxidase (EC 1.16.3.1), encoded by BC27_RS19845. MetaNetX MNXR2250.
- GTP + 3 Water → 2,5-Diamino-6-hydroxy-4-(5-phosphoribosylamino)-pyrimidine + Formate + 2 proton + Diphosphate in the cytosol. GTP cyclohydrolase II (EC 3.5.4.25), encoded by 1081887.3.1859.peg. MetaNetX MNXR2835.
- 2,5-Diamino-6-hydroxy-4-(5-phosphoribosylamino)-pyrimidine + Water + proton → 5-Amino-6-(5-phosphoribosylamino)uracil + Ammonium in the cytosol. diaminohydroxyphosphoribosylaminopyrimidine deaminase (EC 3.5.4.26), encoded by (BC27_RS21950 and BC27_RS21950) or (BC27_RS07475 or WP_010917852.1). MetaNetX MNXR82287.
- ATP + GTP → AMP + Guanosine 3-diphosphate 5-triphosphate + proton in the cytosol. GTP diphosphokinase (EC 2.7.6.5), encoded by BC27_RS08245 or BC27_RS03940 or WP_000226815.1. MetaNetX MNXR69192.
- Water + NMN → hydrogenphosphate + N-Ribosylnicotinamide in the cytosol. 5-Nucleotidase (dTMP) (EC 3.1.3.35, 3.1.3.5, 3.1.3.89), encoded by BC27_RS21615 or BC27_RS01680. MetaNetX MNXR15016.